AGORA2 Staphylococcus aureus subsp aureus Mu50: Starch and sucrose metabolism
Organism: Staphylococcus aureus subsp aureus Mu50
5 reactions and 3 genes.

1. beta-fructofuranosidase (FFSD), EC 3.2.1.26
   H2O + Sucrose 6-phosphate -> D-Fructose + D-Glucose 6-phosphate  (cytosol)

2. Alpha-Glucosidase (MALT), EC 3.2.1.20
   H2O + Maltose -> 2 D-glucose  (cytosol)
   Genes: SAV_RS08125

3. maltose-6-phosphate hydrolase (MALT6PH), EC 3.2.1.122
   H2O + Maltose 6-phosphate -> D-Glucose 6-phosphate + D-glucose  (cytosol)

4. maltose O-acetyltransferase (MALTATr), EC 2.3.1.79
   Acetyl-CoA + Maltose <-> Acetyl-maltose + CoA  (cytosol)
   Genes: SAV_RS13940

5. trehalose-6-phosphate hydrolase (TRE6PH), EC 3.2.1.93
   H2O + alpha,alpha-Trehalose 6-phosphate -> D-Glucose 6-phosphate + D-glucose  (cytosol)
   Genes: SAV_RS02580

Genes: SAV_RS08125, SAV_RS13940, SAV_RS02580